AGORA2 Staphylococcus aureus M0427, a genome-scale metabolic model of Staphylococcus aureus M0427: subsystems with one or two reactions

Polycyclic aromatic hydrocarbon degradation
1. Salicylate hydroxylase (EC 1.14.13.1)
   1-Hydroxy-2-naphthoate + 2 H+ + NADH + O2 => 1,2-Naphthalenediol + CO2 + H2O + NAD+  (cytosol)
   Genes: U11_RS14940
2. salicylate,NADH:oxygen oxidoreductase (1-hydroxylating, decarboxylating), EC 1.14.13.1
   H+ + NADH + O2 + Salicylic acid, o-Hydroxybenzoic acid => Catechol + CO2 + H2O + NAD+  (cytosol)
   Genes: U11_RS14940

Benzoate degradation
1. 4-oxalocrotonate tautomerase, EC 5.3.2.6
   2-Hydroxymuconate <=> 4-Oxalocrotonate  (cytosol)
   Genes: U11_RS10275

Vitamin B6 metabolism
1. 4-Hydroxy-L-threonine synthase, EC 4.2.3.1
   H2O + O-Phospho-4-hydroxy-L-threonine => 4-Hydroxy-L-threonine + phosphate  (cytosol)
   Genes: U11_RS10115
2. Pyridoxine biosynthesis glutamine amidotransferase, EC 2.4.2.-
   Glyceraldehyde 3-phosphate + L-glutamine + D-ribulose 5-phosphate(2-) => L-glutamate + 3 H2O + H+ + phosphate + Pyridoxal 5-phosphate  (cytosol)
   Genes: U11_RS06230 or U11_RS06225

Aminobenzoate degradation
1. 4-Nitrophenyl phosphate phosphohydrolase, EC 3.1.3.1, 3.1.3.2, 3.1.3.41
   4-nitrophenyl phosphate(2-) + H2O => H+ + phosphate + 4-Hydroxynitrobenzene, p-Nitrophenol  (cytosol)
   Genes: U11_RS16525
2. Acylamide aminohydrolase, EC 3.5.1.4
   Benzamide + H2O => benzoate + Ammonium  (cytosol)
   Genes: U11_RS13595

Methane metabolism
1. D-arabino-3-Hexulose 6-phosphate formaldehyde-lyase, EC 4.1.2.43
   formaldehyde + D-ribulose 5-phosphate(2-) <=> D-arabino-6-Phospho-hex-3-ulose  (cytosol)
   Genes: U11_RS06480
2. 6-phospho-3-hexuloisomerase, EC 5.3.1.27
   D-arabino-6-Phospho-hex-3-ulose <=> D-Fructose 6-phosphate  (cytosol)
   Genes: U11_RS06485

Oxidative phosphorylation
1. Cytochrome Cbb3 oxidase (Ubiquinol), EC 1.10.3.10
   4 H+ [cytosol] + 0.5 O2 [cytosol] + Ubiquinol-8 [cytosol] => H2O [cytosol] + 4 H+ [extracellular space] + Ubiquinone-8 [cytosol]
   Genes: 1157029.3.939_10.peg or 1157029.3.940_9.peg or 1157029.3.941_11.peg or 1157029.3.942_12.peg
2. Inorganic Diphosphatase, EC 3.6.1.1
   H2O + Diphosphate => H+ + 2 phosphate  (cytosol)
   Genes: U11_RS13155

tRNA Charging
1. glutamyl-tRNA reductase, EC 1.2.1.70
   L-Glutamyl-tRNA(Glu) + H+ + NADPH => L-Glutamate 1-semialdehyde + NADP+ + tRNA (Glu)  (cytosol)
   Genes: U11_RS11770
2. Glutamyl-tRNA synthetase, EC 6.1.1.17
   ATP + L-glutamate + tRNA (Glu) => AMP + L-Glutamyl-tRNA(Glu) + Diphosphate  (cytosol)
   Genes: U11_RS06270

Miscellaneous
1. Carboxylic Acid Dissociation, EC 4.2.1.1
   CO2 + H2O <=> H+ + Bicarbonate  (cytosol)

Selenoamino acid metabolism
1. Cystathionine Gamma-Lyase, EC 4.4.1.1
   H2O + selenomethionine <=> 2-Oxobutanoate + Methaneselenol + Ammonium  (cytosol)
   Genes: 1157029.3.372.peg

Biosynthesis of siderophore group nonribosomal peptides
1. isochorismatase, EC 3.3.2.1
   H2O + Isochorismate => 2,3-Dihydro-2,3-dihydroxybenzoate + Pyruvate  (cytosol)
   Genes: U11_RS16615

Nitrogen metabolism
1. nitric oxide dioxygenase, EC 1.14.12.17
   NADH + 2 Nitric oxide + 2 O2 => H+ + NAD+ + 2 Nitrate  (cytosol)
   Genes: 1157029.3.178_88.peg
2. nitric oxide dioxygenase, EC 1.14.12.17
   NADPH + 2 Nitric oxide + 2 O2 => H+ + NADP+ + 2 Nitrate  (cytosol)
   Genes: 1157029.3.178_88.peg

Lipoate metabolism
1. RE1944, EC 2.3.1.65
   ATP + Lipoate <=> lipoyl-AMP(1-) + Diphosphate  (cytosol)
   Genes: U11_RS08625 or U11_RS05320

Sulfur metabolism
1. sulfite reductase (NADPH2), EC 1.8.1.2
   5 H+ + 3 NADPH + Sulfite => 3 H2O + Hydrogen sulfide + 3 NADP+  (cytosol)
   Genes: 1157029.3.2479_15.peg
2. Thioredoxin reductase (EC 1.8.1.9)
   H+ + NADPH + Oxidized thioredoxin <=> NADP+ + Reduced thioredoxin  (cytosol)
   Genes: U11_RS07435 or U11_RS10835 or U11_RS15275

Others
1. Peptide-methionine thioredoxin-disulfide S-oxidoreductase
   H2O + Peptide-L-methionine + Oxidized thioredoxin <=> Peptide-L-methionine (R)-S-oxide + Reduced thioredoxin  (cytosol)
   Genes: U11_RS10570